525371.3 (emmamglass/ProbioticsAndWomensHealth): Phenylalanine metabolism
Organism: Pseudoroseomonas cervicalis ATCC 49957
21 reactions and 58 genes.
The model file names no subsystems; reactions are grouped by the subsystem or pathway that their identifiers have in BiGG, VMH, KEGG or MetaCyc, so a group may be only a fragment of its pathway.
Gene identifiers with a prefix, such as bgl:bglu_2g20890, appear to be sequence matches in KEGG and can belong to other species.

- Hippurate + H2O <-> Glycine + Benzoate in the cytosol. N-Benzoylglycine amidohydrolase (EC 3.5.1.32), encoded by bgl:bglu_2g20890 or pse:NH8B_1518 or bge:BC1002_3475 or bcn:Bcen_3600 or vbo:CKY39_16840 or smk:Sinme_0203 or chae:CH06BL_44320 or hse:Hsero_3177 or bue:BRPE67_BCDS00190 or pphr:APZ00_02125 or por:APT59_21310 or haa:A5892_06050 or bstg:WT74_08510 or btd:BTI_4455.
- (5Z)-7-carboxy-3-oxohept-5-enoyl-CoA + CoA <-> 5-Carboxy-2-pentenoyl-CoA + Acetyl-CoA in the cytosol. 3-oxo-5,6-dehydrosuberyl-CoA thiolase (EC 2.3.1.16), encoded by brq:CIT40_29410 or nfa:NFA_41970 or pcq:PcP3B5_22370 or aey:CDG81_17640 or bbm:BN115_3937.
- Acetyl-CoA + Succinyl-CoA <-> 3-Oxoadipyl-CoA + CoA in the cytosol. Succinyl-CoA:acetyl-CoA C-acyltransferase (EC 2.3.1.-, 2.3.1.16, 2.3.1.174), encoded by pla:Plav_2698.
- NAD + (3S)-3-Hydroxyadipyl-CoA <-> NADH + H+ + 3-Oxoadipyl-CoA in the cytosol. 3-Hydroxyadipyl-Coa Dehydrogenase (EC 1.1.1.157, 1.1.1.35), encoded by ros:CTJ15_13335 or mor:MOC_2347.
- (3S)-3-Hydroxyadipyl-CoA <-> H2O + 5-Carboxy-2-pentenoyl-CoA in the cytosol. 2,3-Dehydroadipyl-Coa Hydratase (EC 4.2.1.17), encoded by dex:HWD60_13890 or amv:ACMV_14970 or rmuc:FOB66_06635.
- 2-Oxepin-2(3H)-ylideneacetyl-CoA -> 2-(1,2-Epoxy-1,2-dihydrophenyl)acetyl-CoA in the cytosol. 2-(1,2-Epoxy-1,2-Dihydrophenyl)Acetyl-Coa Isomerase (EC 5.3.3.18), encoded by brq:CIT40_29410 or nfa:NFA_41970 or pcq:PcP3B5_22370 or aey:CDG81_17640 or bbm:BN115_3937.
- 2-Phenylacetamide + H2O + H+ <-> PACT + NH3 in the cytosol. 2-phenylacetamide amidohydrolase (EC 3.5.1.4), encoded by kra:Krad_2081 or rmuc:FOB66_03065 or lagg:B0E33_10030 or bof:FQV39_15505 or bcai:K788_0004238 or bof:FQV39_21650 or rgi:RGI145_18365 or vpe:Varpa_2394 or metx:A3862_29350 or mvq:MYVA_1393.
- ATP + CoA + PACT -> PPi + AMP + 2 H+ + Phenylacetyl-CoA in the cytosol. Phenylacetate-Coa Ligase (EC 6.2.1.30), encoded by dwd:DSCW_47150 or dalk:DSCA_28400 or dov:DSCO28_35770 or dba:Dbac_1405.
- Phenylacetyl-CoA + H2O -> 2-phenylacetate + CoA + H+ in the cytosol. R09840 (EC 3.1.2.-), encoded by upv:EJN92_20120.
- NADPH + O2 + H+ + Phenylacetyl-CoA -> H2O + NADP + 2-(1,2-Epoxy-1,2-dihydrophenyl)acetyl-CoA in the cytosol. Phenylacetyl-Coa:Oxygen Oxidoreductase (1,2-Epoxidizing) (EC 1.14.13.149), encoded by sth:STH2483.
- 2 Chinone + H2O + Phenylacetyl-CoA <-> Phenylglyoxylyl-CoA + 2 Quinol in the cytosol. phenylacetyl-CoA:quinone oxidoreductase (EC 1.17.5.1), encoded by tak:Tharo_0099 or tcl:Tchl_0105.
- H2O + Phenylglyoxylyl-CoA -> CoA + H+ + Benzoylformate in the cytosol. phenylglyoxylyl-CoA hydrolase (EC 3.1.2.25), encoded by tak:Tharo_0099 or tcl:Tchl_0105.
- Oxopent-4-enoate + H2O <-> 4-Hydroxy-2-oxovalerate in the cytosol. 2-oxopent-4-enoate hydratase (EC 4.2.1.80), encoded by rgi:RGI145_16280 or svc:STVA_30170.
- Dihydro-3-coumaric acid + NADH + O2 + H+ -> 2,3-Dihydroxyphenylpropanoate + H2O + NAD in the cytosol. 3-(3-Hydroxyphenyl)Propanoate,Nadh:Oxygen Oxidoreductase (2-Hydroxylating) (EC 1.14.13.127), encoded by mrd:Mrad2831_1511.
- 3-Coumaric acid + NADH + O2 + H+ -> 2,3-dihydroxicinnamic acid + H2O + NAD in the cytosol. (2E)-3-(3-Hydroxyphenyl)Prop-2-Enoate,Nadh:Oxygen Oxidoreductase (2-Hydroxylating) (EC 1.14.13.127), encoded by mrd:Mrad2831_1511.
- Phenethylamine + H2O + O2 -> alpha-Tolualdehyde + NH3 + H2O2 in the cytosol. Aminephen-Rxn.P (EC 1.4.3.21, 1.4.3.4, 1.4.3.6), encoded by rgi:RGI145_14215.
- (E)-Cinnamate + NADH + O2 + H+ -> cis-3-(3-Carboxyethenyl)-3,5-cyclohexadiene-1,2-diol + NAD in the cytosol. trans-Cinnamate,NADH:oxygen oxidoreductase (2,3-hydroxylating) (EC 1.14.12.19), encoded by shz:shn_28495.
- Phenylpropanoate + NADH + O2 + H+ -> cis-3-(3-carboxyethyl)-3,5-cyclohexadiene-1,2-diol + NAD in the cytosol. 3-phenylpropanoate,NADH:oxygen oxidoreductase (2,3-hydroxylating) (EC 1.14.12.19), encoded by shz:shn_28495.
- D-Phenylalanine + 2-Oxoglutarate <-> Phenylpyruvate + D-Glutamate in the cytosol. D-Phenylalanine:2-oxoglutarate aminotransferase (EC 2.6.1.21), encoded by shum:STHU_25910 or rmuc:FOB66_10770.
- L-Glutamate + Phenylpyruvate <-> 2-Oxoglutarate + L-Phenylalanine in the cytosol. Phenylalanine Transaminase (EC 2.6.1.1, 2.6.1.5, 2.6.1.57), encoded by mlv:CVS47_02478 or rgi:RGI145_11160 or rgi:RGI145_01290 or rmuc:FOB66_13035 or hadh:FRZ61_48780 or soo:FBF35_02155.
- O2 + Phenylpyruvate -> 2-Hydroxyphenylacetate + CO2 in the cytosol. Phenylpyruvate Dioxygenase (EC 1.13.11.27), encoded by aoz:HUE56_08035 or rmuc:FOB66_21640.

Genes: bgl:bglu_2g20890, pse:NH8B_1518, bge:BC1002_3475, bcn:Bcen_3600, vbo:CKY39_16840, smk:Sinme_0203, chae:CH06BL_44320, hse:Hsero_3177, bue:BRPE67_BCDS00190, pphr:APZ00_02125, por:APT59_21310, haa:A5892_06050, bstg:WT74_08510, btd:BTI_4455, brq:CIT40_29410, nfa:NFA_41970, pcq:PcP3B5_22370, aey:CDG81_17640, bbm:BN115_3937, kra:Krad_2081, rmuc:FOB66_03065, lagg:B0E33_10030, bof:FQV39_15505, bcai:K788_0004238, bof:FQV39_21650, rgi:RGI145_18365, vpe:Varpa_2394, metx:A3862_29350, mvq:MYVA_1393, dex:HWD60_13890, amv:ACMV_14970, rmuc:FOB66_06635, upv:EJN92_20120, dwd:DSCW_47150, dalk:DSCA_28400, dov:DSCO28_35770, dba:Dbac_1405, shum:STHU_25910, rmuc:FOB66_10770, rgi:RGI145_16280, svc:STVA_30170, mrd:Mrad2831_1511, mlv:CVS47_02478, rgi:RGI145_11160, rgi:RGI145_01290, rmuc:FOB66_13035, hadh:FRZ61_48780, soo:FBF35_02155, rgi:RGI145_14215, shz:shn_28495, ros:CTJ15_13335, mor:MOC_2347, sth:STH2483, pla:Plav_2698, aoz:HUE56_08035, rmuc:FOB66_21640, tak:Tharo_0099, tcl:Tchl_0105